Pantothenate and CoA biosynthesis in Bacillus cereus (strain ATCC 10987)
Subsystem of Path2Models BMID000000141421, a genome-scale metabolic model of Bacillus cereus (strain ATCC 10987). It holds 19 reactions and 24 genes.
The model assigns no subsystems; reactions are grouped by the KEGG pathway of their KEGG reaction, so a group may be only a fragment of its pathway. Arrows are two-way because the pipeline did not curate directions.

1. pyruvate:pyruvate acetaldehydetransferase (decarboxylating) (MNXR392_i), EC 2.2.1.6, 4.1.3.18
   H(+) + 2 pyruvate <-> CO(2) + 2-acetyllactate  (intracellular)
   Genes: BCE_0956 or BCE_1517 or BCE_1518 or BCE_1934 or BCE_1935

2. 2,3-Dihydroxy-3-methylbutanoate:NADP+ oxidoreductase (isomerizing) (MNXR3145_i), EC 1.1.1.86
   H(+) + 2-acetyllactate + NADPH <-> NADP(+) + 2,3-dihydroxy-3-methylbutanoate  (intracellular)
   Genes: BCE_1519 or BCE_1936

3. 2,3-Dihydroxy-3-methylbutanoate hydro-lyase (MNXR1535_i), EC 4.2.1.9
   2,3-dihydroxy-3-methylbutanoate <-> H2O + 3-methyl-2-oxobutanoate  (intracellular)
   Genes: BCE_1937

4. L-Valine:2-oxoglutarate aminotransferase (MNXR32586_i), EC 2.6.1.42, 2.6.1.6
   3-methyl-2-oxobutanoate + L-glutamate <-> L-valine zwitterion + 2-oxoglutarate  (intracellular)
   Genes: BCE_1516 or BCE_1933 or BCE_4237

5. 5,10-Methylenetetrahydrofolate:3-methyl-2-oxobutanoate hydroxymethyltransferase (MNXR3626_i), EC 2.1.2.11
   (6R)-5,10-methylenetetrahydrofolate + H2O + 3-methyl-2-oxobutanoate <-> (6S)-5,6,7,8-tetrahydrofolate + 2-dehydropantoate  (intracellular)
   Genes: BCE_1668

6. (R)-Pantoate:NADP+ 2-oxidoreductase (MNXR1788_i), EC 1.1.1.169
   H(+) + NADPH + 2-dehydropantoate <-> NADP(+) + (R)-pantoate  (intracellular)
   Genes: BCE_1964 or BCE_3966

7. (R)-Pantoate:beta-alanine ligase (AMP-forming) (MNXR4088_i), EC 6.3.2.1
   H(+) + diphosphate(3-) + AMP + (R)-pantothenate <-> beta-alanine zwitterion + ATP + (R)-pantoate  (intracellular)
   Genes: BCE_1669

8. L-aspartate 1-carboxy-lyase (beta-alanine-forming) (MNXR855_i), EC 4.1.1.11, 4.1.1.15
   H(+) + L-aspartate(1-) <-> CO(2) + beta-alanine zwitterion  (intracellular)
   Genes: BCE_2691 or BCE_1670

9. Pantothenate amidohydrolase (MNXR6078_i), EC 3.5.1.22
   H2O + (R)-pantothenate <-> beta-alanine zwitterion + (R)-pantoate  (intracellular)
   Genes: BCE_1669

10. N-[(R)-4'-Phosphopantothenoyl]-L-cysteine carboxy-lyase (MNXR4382_i), EC 4.1.1.36
   H(+) + N-[(R)-4-phosphonatopantothenoyl]-L-cysteinate <-> CO(2) + D-pantetheine 4'-phosphate  (intracellular)
   Genes: BCE_3912

11. ATP:pantothenate 4'-phosphotransferase (MNXR5843_i), EC 2.7.1.33, 2.7.1.34
   H(+) + D-pantetheine 4'-phosphate + ADP <-> pantetheine + ATP  (intracellular)
   Genes: BCE_0064 or BCE_2940

12. ATP:pantetheine-4'-phosphate adenylyltransferase (MNXR4514_i), EC 2.7.7.3
   H(+) + ATP + D-pantetheine 4'-phosphate <-> diphosphate(3-) + 3'-dephospho-CoA(2-)  (intracellular)
   Genes: BCE_3976

13. ATP:dephospho-CoA 3'-phosphotransferase (MNXR1772_i), EC 2.7.1.24
   H(+) + CoA + ADP <-> ATP + 3'-dephospho-CoA(2-)  (intracellular)
   Genes: BCE_4715

14. Dephospho-CoA nucleotidohydrolase (MNXR1773_i), EC 3.6.1.9
   H2O + 3'-dephospho-CoA(2-) <-> 2 H(+) + AMP + D-pantetheine 4'-phosphate  (intracellular)
   Genes: BCE_3976

15. (R)-4'-Phosphopantothenate:L-cysteine ligase (MNXR4401_i), EC 6.3.2.5
   H(+) + diphosphate(3-) + AMP + N-[(R)-4-phosphonatopantothenoyl]-L-cysteinate <-> ATP + (R)-4'-phosphopantothenate + L-cysteine zwitterion  (intracellular)
   Genes: BCE_3912

16. (R)-4'-Phosphopantothenate:L-cysteine ligase (MNXR4400_i), EC 6.3.2.5
   (R)-4'-phosphopantothenate + L-cysteine zwitterion + CTP(3-) <-> H(+) + diphosphate(3-) + CMP + N-[(R)-4-phosphonatopantothenoyl]-L-cysteinate  (intracellular)
   Genes: BCE_3912

17. ATP:pantothenate 4'-phosphotransferase (MNXR15661_i), EC 2.7.1.33
   H(+) + N-[(R)-4-phosphonatopantothenoyl]-L-cysteinate + ADP <-> ATP + N-[(R)-pantothenoyl]-L-cysteinate  (intracellular)
   Genes: BCE_0064 or BCE_2940

18. ATP:pantothenate 4'-phosphotransferase (MNXR4362_i), EC 2.7.1.33
   H(+) + (R)-4'-phosphopantothenate + ADP <-> ATP + (R)-pantothenate  (intracellular)
   Genes: BCE_0064 or BCE_2940

19. CoA:apo-[acyl-carrier-protein] pantetheinephosphotransferase (MNXR35618_i), EC 2.7.8.-, 2.7.8.7
   CoA + apo-[acyl-carrier protein] <-> adenosine 3',5'-bisphosphate + holo-[acyl-carrier protein]  (intracellular)
   Genes: BCE_0270 or BCE_2405